AGORA2 Escherichia coli 1 2741: Glycerophospholipid metabolism (part 2 of 2)
Organism: Escherichia coli 1 2741
205 reactions and 78 genes.

reaction | equation | compartment | EC | gene rule | PMID
G3PATI14: isotetradecanoyl-glycerol-3-phosphate O-acyltransferase | Glycerol 3-phosphate + H+ + fa1coa,Iso-C14:0 CoA Isotetradecanoyl-CoA => 1-isotetradecanoyl-sn-glycerol 3-phosphate (12-methyl-tridecanoyl, iso-C14) + CoA | cytosol | 2.3.1.15 | (EC12741_RS07140 or WP_001272796.1) or (EC12741_RS23795 and EC12741_RS12190) | -
ACOAAGPATI14: isotetradecanoyl-1-acylglycerol-3-phosphate O-acyltransferase | 1-isotetradecanoyl-sn-glycerol 3-phosphate (12-methyl-tridecanoyl, iso-C14) + fa1coa,Iso-C14:0 CoA Isotetradecanoyl-CoA => CoA + H+ + 1,2-diisotetradecanoyl-sn-glycerol 3-phosphate (12-methyl-tridecanoyl, iso-C14) | cytosol | 2.3.1.51 | WP_000965712.1 or EC12741_RS12375 | -
DASYNI14: isotetradecanoyl-phosphatidate cytidylyltransferase | CTP + H+ + 1,2-diisotetradecanoyl-sn-glycerol 3-phosphate (12-methyl-tridecanoyl, iso-C14) => CDP-1,2-diisotetradecanoylglycerol (12-methyl-tridecanoyl, iso-C14) + Diphosphate | cytosol | 2.7.7.41 | EC12741_RS22300 or WP_000922437.1 or EC12741_RS24965 | -
PGSAI14: isotetradecanoyl-CDPdiacylglycerolsn-glycerol-3-phosphate 3-phosphatidyltransferase | CDP-1,2-diisotetradecanoylglycerol (12-methyl-tridecanoyl, iso-C14) + Glycerol 3-phosphate => CMP + H+ + Phosphatidylglycerophosphate (12-methyltridecanoyl, iso-C14) | cytosol | 2.7.8.5 | WP_001160187.1 or EC12741_RS22305 or EC12741_RS14760 | -
PGPPI14: isotetradecanoyl-Phosphatidylglycerophosphate phosphohydrolase | H2O + Phosphatidylglycerophosphate (12-methyltridecanoyl, iso-C14) => Phosphatidylglycerol (12-methyltridecanoyl, iso-C14) + phosphate | cytosol | 3.1.3.27 | (EC12741_RS19145 or WP_000154047.1) or (EC12741_RS22960 or WP_001256551.1) | -
PSSAI14: isotetradecanoyl-CDPdiacylglycerol-serine O-phosphatidyltransferase | CDP-1,2-diisotetradecanoylglycerol (12-methyl-tridecanoyl, iso-C14) + L-serine => CMP + H+ + Phosphatidylserine (12-methyl-tridecanoyl, iso-C14) | cytosol | 2.7.8.8 | EC12741_RS18540 | -
PSDI14: isotetradecanoyl-phosphatidylserine decarboxylase | H+ + Phosphatidylserine (12-methyl-tridecanoyl, iso-C14) => CO2 + Phosphatidylethanolamine (12-methyl-tridecanoyl, iso-C14) | cytosol | 4.1.1.65 | WP_000934932.1 or EC12741_RS05845 | -
G3PATI15: isopentadecanoyl-glycerol-3-phosphate O-acyltransferase | Glycerol 3-phosphate + H+ + fa3coa,Iso-C15:0 CoA Isopentadecanoyl-CoA => 1-isopentadecanoyl-sn-glycerol 3-phosphate (13-methyl-tetradecanoyl, iso-C15) + CoA | cytosol | 2.3.1.15 | (WP_001272796.1 or EC12741_RS07140) or (EC12741_RS23795 and EC12741_RS12190) | -
ACOAAGPATI15: isopentadecanoyl-1-acylglycerol-3-phosphate O-acyltransferase | 1-isopentadecanoyl-sn-glycerol 3-phosphate (13-methyl-tetradecanoyl, iso-C15) + fa3coa,Iso-C15:0 CoA Isopentadecanoyl-CoA => CoA + H+ + 1,2-diisopentadecanoyl-sn-glycerol 3-phosphate (13-methyl-tetradecanoyl, iso-C15) | cytosol | 2.3.1.51 | EC12741_RS12375 or WP_000965712.1 | -
DASYNI15: isopentadecanoyl-phosphatidate cytidylyltransferase | CTP + H+ + 1,2-diisopentadecanoyl-sn-glycerol 3-phosphate (13-methyl-tetradecanoyl, iso-C15) => CDP-1,2-diisopentadecanoylglycerol (13-methyl-tetradecanoyl, iso-C15) + Diphosphate | cytosol | 2.7.7.41 | EC12741_RS22300 or EC12741_RS24965 or WP_000922437.1 | -
PGSAI15: isopentadecanoyl-CDPdiacylglycerolsn-glycerol-3-phosphate 3-phosphatidyltransferase | CDP-1,2-diisopentadecanoylglycerol (13-methyl-tetradecanoyl, iso-C15) + Glycerol 3-phosphate => CMP + H+ + Phosphatidylglycerophosphate (13-methyltetradecanoyl, iso-C15) | cytosol | 2.7.8.5 | EC12741_RS14760 or WP_001160187.1 or EC12741_RS22305 | -
PGPPI15: isopentadecanoyl-Phosphatidylglycerophosphate phosphohydrolase | H2O + Phosphatidylglycerophosphate (13-methyltetradecanoyl, iso-C15) => Phosphatidylglycerol (13-methyltetradecanoyl, iso-C15) + phosphate | cytosol | 3.1.3.27 | (WP_000154047.1 or EC12741_RS19145) or (WP_001256551.1 or EC12741_RS22960) | -
PSSAI15: isopentadecanoyl-CDPdiacylglycerol-serine O-phosphatidyltransferase | CDP-1,2-diisopentadecanoylglycerol (13-methyl-tetradecanoyl, iso-C15) + L-serine => CMP + H+ + Phosphatidylserine (13-methyl-tetradecanoyl, iso-C15) | cytosol | 2.7.8.8 | EC12741_RS18540 | -
PSDI15: isopentadecanoyl-phosphatidylserine decarboxylase | H+ + Phosphatidylserine (13-methyl-tetradecanoyl, iso-C15) => CO2 + Phosphatidylethanolamine (13-methyl-tetradecanoyl, iso-C15) | cytosol | 4.1.1.65 | WP_000934932.1 or EC12741_RS05845 | -
G3PATI16: isohexadecanoyl-glycerol-3-phosphate O-acyltransferase | Glycerol 3-phosphate + H+ + fa6coa,Iso-C16:0 CoA Isohexadecanoyl-CoA => 1-isohexadecanoyl-sn-glycerol 3-phosphate (14-methyl-pentadecanoyl, iso-C16) + CoA | cytosol | 2.3.1.15 | (EC12741_RS07140 or WP_001272796.1) or (EC12741_RS23795 and EC12741_RS12190) | -
ACOAAGPATI16: isohexadecanoyl-1-acylglycerol-3-phosphate O-acyltransferase | 1-isohexadecanoyl-sn-glycerol 3-phosphate (14-methyl-pentadecanoyl, iso-C16) + fa6coa,Iso-C16:0 CoA Isohexadecanoyl-CoA => CoA + H+ + 1,2-diisohexadecanoyl-sn-glycerol 3-phosphate (14-methyl-pentadecanoyl, iso-C16) | cytosol | 2.3.1.51 | EC12741_RS12375 or WP_000965712.1 | -
DASYNI16: isohexadecanoyl-phosphatidate cytidylyltransferase | CTP + H+ + 1,2-diisohexadecanoyl-sn-glycerol 3-phosphate (14-methyl-pentadecanoyl, iso-C16) => CDP-1,2-diisohexadecanoylglycerol (14-methyl-pentadecanoyl, iso-C16) + Diphosphate | cytosol | 2.7.7.41 | EC12741_RS22300 or EC12741_RS24965 or WP_000922437.1 | -
PGSAI16: isohexadecanoyl-CDPdiacylglycerolsn-glycerol-3-phosphate 3-phosphatidyltransferase | CDP-1,2-diisohexadecanoylglycerol (14-methyl-pentadecanoyl, iso-C16) + Glycerol 3-phosphate => CMP + H+ + Phosphatidylglycerophosphate (14-methylpentadecanoyl, iso-C16) | cytosol | 2.7.8.5 | WP_001160187.1 or EC12741_RS22305 or EC12741_RS14760 | -
PGPPI16: isohexadecanoyl-Phosphatidylglycerophosphate phosphohydrolase | H2O + Phosphatidylglycerophosphate (14-methylpentadecanoyl, iso-C16) => Phosphatidylglycerol (14-methylpentadecanoyl, iso-C16) + phosphate | cytosol | 3.1.3.27 | (WP_000154047.1 or EC12741_RS19145) or (EC12741_RS22960 or WP_001256551.1) | -
PSSAI16: isohexadecanoyl-CDPdiacylglycerol-serine O-phosphatidyltransferase | CDP-1,2-diisohexadecanoylglycerol (14-methyl-pentadecanoyl, iso-C16) + L-serine => CMP + H+ + Phosphatidylserine (14-methyl-pentadecanoyl, iso-C16) | cytosol | 2.7.8.8 | EC12741_RS18540 | -
PSDI16: isohexadecanoyl-phosphatidylserine decarboxylase | H+ + Phosphatidylserine (14-methyl-pentadecanoyl, iso-C16) => CO2 + Phosphatidylethanolamine (14-methyl-pentadecanoyl, iso-C16) | cytosol | 4.1.1.65 | EC12741_RS05845 or WP_000934932.1 | -
G3PATI17: isoheptadecanoyl-glycerol-3-phosphate O-acyltransferase | Glycerol 3-phosphate + fa11coa, Iso-C17:0 CoA Isoheptadecanoyl-CoA => 1-isoheptadecanoyl-sn-glycerol 3-phosphate (15-methyl-hexadecanoyl, iso-C17) + CoA | cytosol | 2.3.1.15 | (WP_001272796.1 or EC12741_RS07140) or (EC12741_RS23795 and EC12741_RS12190) | -
ACOAAGPATI17: isoheptadecanoyl-1-acylglycerol-3-phosphate O-acyltransferase | 1-isoheptadecanoyl-sn-glycerol 3-phosphate (15-methyl-hexadecanoyl, iso-C17) + fa11coa, Iso-C17:0 CoA Isoheptadecanoyl-CoA => CoA + 1,2-diisoheptadecanoyl-sn-glycerol 3-phosphate (15-methyl-hexadecanoyl, iso-C17) | cytosol | 2.3.1.51 | EC12741_RS12375 or WP_000965712.1 | -
DASYNI17: isoheptadecanoyl-phosphatidate cytidylyltransferase | CTP + H+ + 1,2-diisoheptadecanoyl-sn-glycerol 3-phosphate (15-methyl-hexadecanoyl, iso-C17) => CDP-1,2-diisoheptadecanoylglycerol (15-methyl-hexadecanoyl, iso-C17) + Diphosphate | cytosol | 2.7.7.41 | EC12741_RS22300 or EC12741_RS24965 or WP_000922437.1 | -
PGSAI17: isoheptadecanoyl-CDPdiacylglycerolsn-glycerol-3-phosphate 3-phosphatidyltransferase | CDP-1,2-diisoheptadecanoylglycerol (15-methyl-hexadecanoyl, iso-C17) + Glycerol 3-phosphate => CMP + H+ + Phosphatidylglycerophosphate (15-methyl-hexadecanoyl, iso-C17) | cytosol | 2.7.8.5 | EC12741_RS14760 or EC12741_RS22305 or WP_001160187.1 | -
PGPPI17: isoheptadecanoyl-Phosphatidylglycerophosphate phosphohydrolase | H2O + Phosphatidylglycerophosphate (15-methyl-hexadecanoyl, iso-C17) => Phosphatidylglycerol (15-methyl-hexadecanoyl, iso-C17) + phosphate | cytosol | 3.1.3.27 | (WP_000154047.1 or EC12741_RS19145) or (EC12741_RS22960 or WP_001256551.1) | -
PSSAI17: isoheptadecanoyl-CDPdiacylglycerol-serine O-phosphatidyltransferase | CDP-1,2-diisoheptadecanoylglycerol (15-methyl-hexadecanoyl, iso-C17) + L-serine => CMP + H+ + Phosphatidylserine (15-methyl-hexadecanoyl, iso-C17) | cytosol | 2.7.8.8 | EC12741_RS18540 | -
PSDI17: isoheptadecanoyl-phosphatidylserine decarboxylase | H+ + Phosphatidylserine (15-methyl-hexadecanoyl, iso-C17) => CO2 + Phosphatidylethanolamine (15-methyl-hexadecanoyl, iso-C17) | cytosol | 4.1.1.65 | WP_000934932.1 or EC12741_RS05845 | -
G3PCT: glycerol-3-phosphate cytidylyltransferase | CTP + Glycerol 3-phosphate + H+ => CDPglycerol + Diphosphate | cytosol | 2.7.7.39 | WP_000859537.1 or EC12741_RS20310 | -
G3PD1: Glycerol-3-Phosphate Dehydrogenase (NAD) | Glycerol 3-phosphate + NAD+ <=> Dihydroxyacetone phosphate + H+ + NADH | cytosol | 1.1.1.94 | EC12741_RS09515 or EC12741_RS09515 | -
ALKP: Alkaline Phosphatase | Dihydroxyacetone phosphate + H2O => glycerone + phosphate | cytosol | 3.1.3.1 | (WP_001355162.1 or EC12741_RS19330) or (WP_000985561.1 or WP_000114262.1) | -
GPOAT: Acyl-CoA:glycerone-phosphate O-acyltransferase | Acyl coenzyme A + Dihydroxyacetone phosphate <=> 1-acylglycerone 3-phosphate(2-) + CoA + H+ | cytosol | - | EC12741_RS07275 or WP_001122782.1 | -
G3PD2: glycerol-3-phosphate dehydrogenase (NADP) | Glycerol 3-phosphate + NADP+ => Dihydroxyacetone phosphate + H+ + NADPH | cytosol | 1.1.1.94 | EC12741_RS09515 or EC12741_RS09515 | -
G3PD5: glycerol-3-phosphate dehydrogenase (ubiquinone-8) | Glycerol 3-phosphate + Ubiquinone-8 => Dihydroxyacetone phosphate + Ubiquinol-8 | cytosol | 1.1.99.5 | WP_001076185.1 or WP_000448126.1 | -
G3PD6: glycerol-3-phosphate dehydrogenase (menaquinone-8) | Glycerol 3-phosphate + Menaquinone 8 => Dihydroxyacetone phosphate + Menaquinol 8 | cytosol | 1.1.99.5 | EC12741_RS10520 or (EC12741_RS16640 and (WP_001209916.1 or EC12741_RS16645)) | -
G3PD7: glycerol-3-phosphate dehydrogenase (demethylmenaquinone-8) | 2-Demethylmenaquinone 8 + Glycerol 3-phosphate => 2-Demethylmenaquinol 8 + Dihydroxyacetone phosphate | cytosol | 1.1.99.5 | EC12741_RS10520 or (EC12741_RS16640 and (WP_001209916.1 or EC12741_RS16645)) | -
G3PD8i: glycerol 3 phosphate dehydrogenase FAD irreversible | FAD + Glycerol 3-phosphate => Dihydroxyacetone phosphate + FADH2 | cytosol | - | (EC12741_RS16645 or WP_001209916.1) or EC12741_RS10520 or EC12741_RS16640 or (WP_000448126.1 or WP_001076185.1) | -
PSSA140: Phosphatidylserine syntase (n-C14:0) | CDP-1,2-ditetradecanoylglycerol + L-serine => CMP + H+ + phosphatidylserine (ditetradecanoyl, n-C14:0) | cytosol | 2.7.8.8 | EC12741_RS18540 | -
PSD140: Phosphatidylserine decarboxylase (n-C14:0) | H+ + phosphatidylserine (ditetradecanoyl, n-C14:0) => CO2 + phosphatidylethanolamine (ditetradecanoyl, n-C14:0) | cytosol | 4.1.1.65 | EC12741_RS05845 or WP_000934932.1 | -
ALAAH: N-Acyl-L-amino-acid amidohydrolase | N-Acyl-L-amino acid + H2O <=> R total + H+ + L-2-Amino acid | cytosol | - | WP_001277784.1 | -
CHCOAL: 6-carboxyhexanoate-CoA ligase | ATP + CoA + Pimelate => AMP + Pimeloyl-CoA + Diphosphate | cytosol | 6.2.1.14 | - | -
DAGK120: diacylglycerol kinase (n-C12:0) | 1,2-Diacyl-sn-glycerol (didodecanoyl, n-C12:0) + ATP => ADP + H+ + 1,2-didodecanoyl-sn-glycerol 3-phosphate | cytosol | 2.7.1.107 | EC12741_RS07135 or WP_000002907.1 | -
DAGK140: diacylglycerol kinase (n-C14:0) | 1,2-Diacyl-sn-glycerol (ditetradecanoyl, n-C14:0) + ATP => ADP + H+ + 1,2-ditetradecanoyl-sn-glycerol 3-phosphate | cytosol | 2.7.1.107 | WP_000002907.1 or EC12741_RS07135 | -
DAGK141: diacylglycerol kinase (n-C14:1) | 1,2-Diacyl-sn-glycerol (ditetradec-7-enoyl, n-C14:1) + ATP => ADP + H+ + 1,2-ditetradec-7-enoyl-sn-glycerol 3-phosphate | cytosol | 2.7.1.107 | WP_000002907.1 or EC12741_RS07135 | -
DAGK160: diacylglycerol kinase (n-C16:0) | 1,2-Diacyl-sn-glycerol (dihexadecanoyl, n-C16:0) + ATP => ADP + H+ + 1,2-dihexadecanoyl-sn-glycerol 3-phosphate | cytosol | 2.7.1.107 | WP_000002907.1 or EC12741_RS07135 | -
DAGK161: diacylglycerol kinase (n-C16:1) | 1,2-Diacyl-sn-glycerol (dihexadec-9-enoyl, n-C16:1) + ATP => ADP + H+ + 1,2-dihexadec-9-enoyl-sn-glycerol 3-phosphate | cytosol | 2.7.1.107 | WP_000002907.1 or EC12741_RS07135 | -
DAGK180: diacylglycerol kinase (n-C18:0) | 1,2-Diacyl-sn-glycerol (dioctadecanoyl, n-C18:0) + ATP => ADP + H+ + 1,2-dioctadecanoyl-sn-glycerol 3-phosphate | cytosol | 2.7.1.107 | EC12741_RS07135 or WP_000002907.1 | -
DAGK181: diacylglycerol kinase (n-C18:1) | 1,2-Diacyl-sn-glycerol (dioctadec-11-enoyl, n-C18:1) + ATP => ADP + H+ + 1,2-dioctadec-11-enoyl-sn-glycerol 3-phosphate | cytosol | 2.7.1.107 | WP_000002907.1 or EC12741_RS07135 | -
EPCTX: Ethanolamine-Phosphate Cytidylyltransferase | (2-Aminoethyl)phosphonate + CTP + H+ => CMP-2-aminoethylphosphonate + Diphosphate | cytosol | 2.7.7.14 | EC12741_RS04165 | -
GPDDA1: Glycerophosphodiester Phosphodiesterase (Glycerophosphocholine) | sn-Glycero-3-phosphocholine + H2O => Choline + Glycerol 3-phosphate + H+ | cytosol | 3.1.4.2, 3.1.4.46 | (WP_001354784.1 or WP_000073567.1 or EC12741_RS10420) or EC12741_RS16630 | -
CHOLDH: Choline dehydrogenase (NADP) | Choline + NADP+ <=> betaine aldehyde + H+ + NADPH | cytosol | - | WP_001361150.1 or EC12741_RS23155 or EC12741_RS05285 or EC12741_RS09660 or EC12741_RS21980 or EC12741_RS19600 or WP_032193918.1 or WP_000737371.1 or WP_000645201.1 or WP_001058802.1 | -
HMR_0634: Phosphatidylcholine:Sterol O-Acyltransferase | cholesterol + Phosphatidylcholine => lysophosphatidylcholine + cholesterol ester | cytosol | 2.3.1.43 | EC12741_RS03490 or WP_000118862.1 or WP_000524980.1 | -
LPCHOL23AM: Lysolecithin 2,3-acylmutase | 2-Acyl-Sn-Glycero-3-Phosphocholine <=> lysophosphatidylcholine | cytosol | - | WP_000071137.1 or EC12741_RS11655 | -
IAHDGK: anteisoheptadecanoyl-Diacylglycerol kinase | 1,2-Dianteisoheptadecanoyl-sn-glycerol + ATP => ADP + H+ + 1,2-dianteisoheptadecanoyl-sn-glycerol 3-phosphate (14-methyl-hexadecanoyl, anteiso-C17) | cytosol | 2.7.1.107 | WP_000002907.1 or EC12741_RS07135 | -
IAPDGK: anteisopentadecanoyl-Diacylglycerol kinase | 1,2-Dianteisopentadecanoyl-sn-glycerol + ATP => ADP + H+ + 1,2-dianteisopentadecanoyl-sn-glycerol 3-phosphate (12-methyl-tetradecanoyl, anteiso-C15) | cytosol | 2.7.1.107 | EC12741_RS07135 or WP_000002907.1 | -
IHDGK: isoheptadecanoyl-Diacylglycerol kinase | 1,2-Diisoheptadecanoyl-sn-glycerol + ATP => ADP + H+ + 1,2-diisoheptadecanoyl-sn-glycerol 3-phosphate (15-methyl-hexadecanoyl, iso-C17) | cytosol | 2.7.1.107 | EC12741_RS07135 or WP_000002907.1 | -
IHXDGK: isohexadecanoyl-Diacylglycerol kinase | 1,2-Diisohexadecanoyl-sn-glycerol + ATP => ADP + H+ + 1,2-diisohexadecanoyl-sn-glycerol 3-phosphate (14-methyl-pentadecanoyl, iso-C16) | cytosol | 2.7.1.107 | WP_000002907.1 or EC12741_RS07135 | -
IPDGK: isopentadecanoyl-Diacylglycerol kinase | 1,2-Diisopentadecanoyl-sn-glycerol + ATP => ADP + H+ + 1,2-diisopentadecanoyl-sn-glycerol 3-phosphate (13-methyl-tetradecanoyl, iso-C15) | cytosol | 2.7.1.107 | WP_000002907.1 or EC12741_RS07135 | -
ITDGK: isotetradecanoyl-Diacylglycerol kinase | 1,2-Diisotetradecanoyl-sn-glycerol + ATP => ADP + H+ + 1,2-diisotetradecanoyl-sn-glycerol 3-phosphate (12-methyl-tridecanoyl, iso-C14) | cytosol | 2.7.1.107 | WP_000002907.1 or EC12741_RS07135 | -
LPLIPAL1E120: Lysophospholipase L1 (2-acylglycerophosphoethanolamine, n-C12:0) | 1-Acyl-sn-glycero-3-phosphoethanolamine (n-C12:0) + H2O => laurate + sn-Glycero-3-phosphoethanolamine + H+ | cytosol | 3.1.1.5 | EC12741_RS08290 or WP_000487644.1 | -
GPDDA2: Glycerophosphodiester phosphodiesterase (Glycerophosphoethanolamine) | sn-Glycero-3-phosphoethanolamine + H2O => Ethanolamine + Glycerol 3-phosphate + H+ | cytosol | 3.1.4.46 | (WP_001354784.1 or WP_000073567.1 or EC12741_RS10420) or EC12741_RS16630 | -
LPLIPAL1E140: Lysophospholipase L1 (2-acylglycerophosphoethanolamine, n-C14:0) | 1-Acyl-sn-glycero-3-phosphoethanolamine (n-C14:0) + H2O => sn-Glycero-3-phosphoethanolamine + H+ + tetradecanoate (n-C14:0) | cytosol | 3.1.1.5 | WP_000487644.1 or EC12741_RS08290 | -
LPLIPAL1E141: Lysophospholipase L1 (2-acylglycerophosphoethanolamine, n-C14:1) | 1-Acyl-sn-glycero-3-phosphoethanolamine (n-C14:1) + H2O => sn-Glycero-3-phosphoethanolamine + H+ + tetradecenoate (n-C14:1) | cytosol | 3.1.1.5 | EC12741_RS08290 or WP_000487644.1 | -
LPLIPAL1E160: Lysophospholipase L1 (2-acylglycerophosphoethanolamine, n-C16:0) | 1-Acyl-sn-glycero-3-phosphoethanolamine (n-C16:0) + H2O => sn-Glycero-3-phosphoethanolamine + H+ + Hexadecanoate (n-C16:0) | cytosol | 3.1.1.5 | WP_000487644.1 or EC12741_RS08290 | -
LPLIPAL1E161: Lysophospholipase L1 (2-acylglycerophosphoethanolamine, n-C16:1) | 1-Acyl-sn-glycero-3-phosphoethanolamine (n-C16:1) + H2O => sn-Glycero-3-phosphoethanolamine + H+ + Hexadecenoate (n-C16:1) | cytosol | 3.1.1.5 | WP_000487644.1 or EC12741_RS08290 | -
LPLIPAL1E180: Lysophospholipase L1 (2-acylglycerophosphoethanolamine, n-C18:0) | 1-Acyl-sn-glycero-3-phosphoethanolamine (n-C18:0) + H2O => sn-Glycero-3-phosphoethanolamine + H+ + octadecanoate (n-C18:0) | cytosol | 3.1.1.5 | EC12741_RS08290 or WP_000487644.1 | -
LPLIPAL1E181: Lysophospholipase L1 (2-acylglycerophosphoethanolamine, n-C18:1) | 1-Acyl-sn-glycero-3-phosphoethanolamine (n-C18:1) + H2O => sn-Glycero-3-phosphoethanolamine + H+ + octadecenoate (n-C18:1) | cytosol | 3.1.1.5 | EC12741_RS08290 or WP_000487644.1 | -
LPLIPAL1G120: Lysophospholipase L1 (2-acylglycerophosphoglycerol, n-C12:0) | 1-Acyl-sn-glycero-3-phosphoglycerol (n-C12:0) + H2O => laurate + Glycerophosphoglycerol + H+ | cytosol | 3.1.1.5 | EC12741_RS08290 or WP_000487644.1 | -
GPDDA4: Glycerophosphodiester phosphodiesterase (Glycerophosphoglycerol) | Glycerophosphoglycerol + H2O => Glycerol 3-phosphate + Glycerol + H+ | cytosol | 3.1.4.46 | (WP_000073567.1 or EC12741_RS10420 or WP_001354784.1) or EC12741_RS16630 | -
LPLIPAL1G140: Lysophospholipase L1 (2-acylglycerophosphoglycerol, n-C14:0) | 1-Acyl-sn-glycero-3-phosphoglycerol (n-C14:0) + H2O => Glycerophosphoglycerol + H+ + tetradecanoate (n-C14:0) | cytosol | 3.1.1.5 | WP_000487644.1 or EC12741_RS08290 | -
LPLIPAL1G141: Lysophospholipase L1 (2-acylglycerophosphoglycerol, n-C14:1) | 1-Acyl-sn-glycero-3-phosphoglycerol (n-C14:1) + H2O => Glycerophosphoglycerol + H+ + tetradecenoate (n-C14:1) | cytosol | 3.1.1.5 | WP_000487644.1 or EC12741_RS08290 | -
LPLIPAL1G160: Lysophospholipase L1 (2-acylglycerophosphoglycerol, n-C16:0) | 1-Acyl-sn-glycero-3-phosphoglycerol (n-C16:0) + H2O => Glycerophosphoglycerol + H+ + Hexadecanoate (n-C16:0) | cytosol | 3.1.1.5 | EC12741_RS08290 or WP_000487644.1 | -
LPLIPAL1G161: Lysophospholipase L1 (2-acylglycerophosphoglycerol, n-C16:1) | 1-Acyl-sn-glycero-3-phosphoglycerol (n-C16:1) + H2O => Glycerophosphoglycerol + H+ + Hexadecenoate (n-C16:1) | cytosol | 3.1.1.5 | WP_000487644.1 or EC12741_RS08290 | -
LPLIPAL1G180: Lysophospholipase L1 (2-acylglycerophosphoglycerol, n-C18:0) | 1-Acyl-sn-glycero-3-phosphoglycerol (n-C18:0) + H2O => Glycerophosphoglycerol + H+ + octadecanoate (n-C18:0) | cytosol | 3.1.1.5 | WP_000487644.1 or EC12741_RS08290 | -
LPLIPAL1G181: Lysophospholipase L1 (2-acylglycerophosphoglycerol, n-C18:1) | 1-Acyl-sn-glycero-3-phosphoglycerol (n-C18:1) + H2O => Glycerophosphoglycerol + H+ + octadecenoate (n-C18:1) | cytosol | 3.1.1.5 | EC12741_RS08290 or WP_000487644.1 | -
LPLIPAL2A120: Lysophospholipase L2 (2-acylglycerophosphotidate, n-C12:0) | 2-dodecanoyl-sn-glycerol 3-phosphate + H2O => laurate + Glycerol 3-phosphate + 2 H+ | cytosol | 3.1.1.5 | EC12741_RS08290 or WP_000487644.1 | -
LPLIPAL2A140: Lysophospholipase L2 (2-acylglycerophosphotidate, n-C14:0) | 2-tetradecanoyl-sn-glycerol 3-phosphate + H2O => Glycerol 3-phosphate + 2 H+ + tetradecanoate (n-C14:0) | cytosol | 3.1.1.5 | EC12741_RS08290 or WP_000487644.1 | -
LPLIPAL2A141: Lysophospholipase L2 (2-acylglycerophosphotidate, n-C14:1) | 2-tetradec-7-enoyl-sn-glycerol 3-phosphate + H2O => Glycerol 3-phosphate + 2 H+ + tetradecenoate (n-C14:1) | cytosol | 3.1.1.5 | WP_000487644.1 or EC12741_RS08290 | -
LPLIPAL2A160: Lysophospholipase L2 (2-acylglycerophosphotidate, n-C16:0) | 2-hexadecanoyl-sn-glycerol 3-phosphate + H2O => Glycerol 3-phosphate + 2 H+ + Hexadecanoate (n-C16:0) | cytosol | 3.1.1.5 | EC12741_RS08290 or WP_000487644.1 | -
LPLIPAL2A161: Lysophospholipase L2 (2-acylglycerophosphotidate, n-C16:1) | 2-hexadec-9-enoyl-sn-glycerol 3-phosphate + H2O => Glycerol 3-phosphate + 2 H+ + Hexadecenoate (n-C16:1) | cytosol | 3.1.1.5 | EC12741_RS08290 or WP_000487644.1 | -
LPLIPAL2A180: Lysophospholipase L2 (2-acylglycerophosphotidate, n-C18:0) | 2-octadecanoyl-sn-glycerol 3-phosphate + H2O => Glycerol 3-phosphate + 2 H+ + octadecanoate (n-C18:0) | cytosol | 3.1.1.5 | WP_000487644.1 or EC12741_RS08290 | -
LPLIPAL2A181: Lysophospholipase L2 (2-acylglycerophosphotidate, n-C18:1) | 2-octadec-11-enoyl-sn-glycerol 3-phosphate + H2O => Glycerol 3-phosphate + 2 H+ + octadecenoate (n-C18:1) | cytosol | 3.1.1.5 | EC12741_RS08290 or WP_000487644.1 | -
LPLIPAL2E120: Lysophospholipase L2 (2-acylglycerophosphoethanolamine, n-C12:0) | 2-Acyl-sn-glycero-3-phosphoethanolamine (n-C12:0) + H2O => laurate + sn-Glycero-3-phosphoethanolamine + H+ | cytosol | 3.1.1.5 | EC12741_RS08290 or WP_000487644.1 | -
LPLIPAL2E140: Lysophospholipase L2 (2-acylglycerophosphoethanolamine, n-C14:0) | 2-Acyl-sn-glycero-3-phosphoethanolamine (n-C14:0) + H2O => sn-Glycero-3-phosphoethanolamine + H+ + tetradecanoate (n-C14:0) | cytosol | 3.1.1.5 | WP_000487644.1 or EC12741_RS08290 | -
LPLIPAL2E141: Lysophospholipase L2 (2-acylglycerophosphoethanolamine, n-C14:1) | 2-Acyl-sn-glycero-3-phosphoethanolamine (n-C14:1) + H2O => sn-Glycero-3-phosphoethanolamine + H+ + tetradecenoate (n-C14:1) | cytosol | 3.1.1.5 | EC12741_RS08290 or WP_000487644.1 | -
LPLIPAL2E160: Lysophospholipase L2 (2-acylglycerophosphoethanolamine, n-C16:0) | 2-Acyl-sn-glycero-3-phosphoethanolamine (n-C16:0) + H2O => sn-Glycero-3-phosphoethanolamine + H+ + Hexadecanoate (n-C16:0) | cytosol | 3.1.1.5 | WP_000487644.1 or EC12741_RS08290 | -
LPLIPAL2E161: Lysophospholipase L2 (2-acylglycerophosphoethanolamine, n-C16:1) | 2-Acyl-sn-glycero-3-phosphoethanolamine (n-C16:1) + H2O => sn-Glycero-3-phosphoethanolamine + H+ + Hexadecenoate (n-C16:1) | cytosol | 3.1.1.5 | WP_000487644.1 or EC12741_RS08290 | -
LPLIPAL2E180: Lysophospholipase L2 (2-acylglycerophosphoethanolamine, n-C18:0) | 2-Acyl-sn-glycero-3-phosphoethanolamine (n-C18:0) + H2O => sn-Glycero-3-phosphoethanolamine + H+ + octadecanoate (n-C18:0) | cytosol | 3.1.1.5 | WP_000487644.1 or EC12741_RS08290 | -
LPLIPAL2E181: Lysophospholipase L2 (2-acylglycerophosphoethanolamine, n-C18:1) | 2-Acyl-sn-glycero-3-phosphoethanolamine (n-C18:1) + H2O => sn-Glycero-3-phosphoethanolamine + H+ + octadecenoate (n-C18:1) | cytosol | 3.1.1.5 | EC12741_RS08290 or WP_000487644.1 | -
LPLIPAL2G120: Lysophospholipase L2 (2-acylglycerophosphoglycerol, n-C12:0) | 2-Acyl-sn-glycero-3-phosphoglycerol (n-C12:0) + H2O => laurate + Glycerophosphoglycerol + H+ | cytosol | 3.1.1.5 | EC12741_RS08290 or WP_000487644.1 | -
LPLIPAL2G140: Lysophospholipase L2 (2-acylglycerophosphoglycerol, n-C14:0) | 2-Acyl-sn-glycero-3-phosphoglycerol (n-C14:0) + H2O => Glycerophosphoglycerol + H+ + tetradecanoate (n-C14:0) | cytosol | 3.1.1.5 | EC12741_RS08290 or WP_000487644.1 | -
LPLIPAL2G141: Lysophospholipase L2 (2-acylglycerophosphoglycerol, n-C14:1) | 2-Acyl-sn-glycero-3-phosphoglycerol (n-C14:1) + H2O => Glycerophosphoglycerol + H+ + tetradecenoate (n-C14:1) | cytosol | 3.1.1.5 | WP_000487644.1 or EC12741_RS08290 | -
LPLIPAL2G160: Lysophospholipase L2 (2-acylglycerophosphoglycerol, n-C16:0) | 2-Acyl-sn-glycero-3-phosphoglycerol (n-C16:0) + H2O => Glycerophosphoglycerol + H+ + Hexadecanoate (n-C16:0) | cytosol | 3.1.1.5 | EC12741_RS08290 or WP_000487644.1 | -
LPLIPAL2G161: Lysophospholipase L2 (2-acylglycerophosphoglycerol, n-C16:1) | 2-Acyl-sn-glycero-3-phosphoglycerol (n-C16:1) + H2O => Glycerophosphoglycerol + H+ + Hexadecenoate (n-C16:1) | cytosol | 3.1.1.5 | EC12741_RS08290 or WP_000487644.1 | -
LPLIPAL2G180: Lysophospholipase L2 (2-acylglycerophosphoglycerol, n-C18:0) | 2-Acyl-sn-glycero-3-phosphoglycerol (n-C18:0) + H2O => Glycerophosphoglycerol + H+ + octadecanoate (n-C18:0) | cytosol | 3.1.1.5 | WP_000487644.1 or EC12741_RS08290 | -
LPLIPAL2G181: Lysophospholipase L2 (2-acylglycerophosphoglycerol, n-C18:1) | 2-Acyl-sn-glycero-3-phosphoglycerol (n-C18:1) + H2O => Glycerophosphoglycerol + H+ + octadecenoate (n-C18:1) | cytosol | 3.1.1.5 | EC12741_RS08290 or WP_000487644.1 | -
SERPEAPH: Serine-phosphoethanolamine ethanolaminephosphohydrolase | H2O + Serine phosphoethanolamine <=> O-phosphonatoethanaminium(1-) + H+ + L-serine | cytosol | - | EC12741_RS12325 | -
PETHCT: Phosphoethanolamine Cytidyltransferase | CTP + O-phosphonatoethanaminium(1-) + H+ => CDP-ethanolamine(1-) + Diphosphate | cytosol | 2.7.7.14 | EC12741_RS04165 | -
AGLPET: Alkyl Acylglycerol Phosphoethanolamine Transferase | 1-alkyl 2-acylglycerol + CDP-ethanolamine(1-) + H+ => 1-alkyl 2-acylglycerol 3-phosphoethanolamine + CMP + H2O | cytosol | - | EC12741_RS25390 or WP_000964122.1 | -
r0480: S-Adenosyl-L-Methionine:Ethanolamine-Phosphate N-Methyltransferase | S-Adenosyl-L-methionine + O-phosphonatoethanaminium(1-) <=> N-methylethanolaminium phosphate(1-) + S-Adenosyl-L-homocysteine + H+ | cytosol | 2.1.1.103 | WP_000139076.1 | -
MEAPCT: CTP:N-methylethanolamine-phosphate cytidylyltransferase | N-methylethanolaminium phosphate(1-) + CTP + H+ <=> CDP-N-methylethanolamine + Diphosphate | cytosol | - | WP_000246131.1 or EC12741_RS00745 | -